One subsystem of Geobacter (QCSB/FEM_GEM), a genome-scale metabolic model of Geobacter sulfurreducens PCA: 12 reactions and 12 genes.
The model file names no subsystems; reactions are grouped by the subsystem or pathway that their identifiers have in BiGG, VMH, KEGG or MetaCyc, so a group may be only a fragment of its pathway.

reaction | equation | compartment | EC | gene rule | PMID
sedoheptulose 7-phosphate isomerase | Sedoheptulose 7-phosphate <=> D-Glycero-D-manno-heptose 7-phosphate | cytosol | 5.3.1.28 | S7PI | -
D-glycero-D-manno-heptose 7-phosphate kinase | ATP + D-Glycero-D-manno-heptose 7-phosphate => H+ + ADP + D-Glycero-D-manno-heptose 1,7-bisphosphate | cytosol | - | GMHEPK | -
Endotoxin Synthesis (myristoyl transferase) | Myristoyl-ACP (n-C14:0ACP) + KDO(2)-lipid IV(A) with laurate => acyl carrier protein + KDO(2)-lipid (A) | cytosol | 2.3.1.243 | EDTXS2 | -
Endotoxin Synthesis (myristoyl transferase) | Myristoyl-ACP (n-C14:0ACP) + KDO(2)-lipid IV(A) with palmitoleoyl => acyl carrier protein + cold adapted KDO(2)-lipid (A) | cytosol | - | EDTXS4 | -
D-glycero-D-manno-hepose 1-phosphate adenyltransferase | H+ + ATP + D-Glycero-D-manno-heptose 1-phosphate => Diphosphate + ADP-D-glycero-D-manno-heptose | cytosol | 2.7.7.70 | GMHEPAT | -
2-dehydro-3-deoxy-phosphooctonate aldolase | H2O + D-Arabinose 5-phosphate + Phosphoenolpyruvate => Phosphate + 3-Deoxy-D-manno-octulosonate 8-phosphate | cytosol | 2.5.1.55 | GSU1894 | -
3-deoxy-manno-octulosonate-8-phosphatase | H2O + 3-Deoxy-D-manno-octulosonate 8-phosphate => Phosphate + 3-Deoxy-D-manno-2-octulosonate | cytosol | 3.1.3.45 | KDOPP | -
3-deoxy-D-manno-octulosonic acid transferase | CMP-3-deoxy-D-manno-octulosonate + 2,3-Bis(3-hydroxytetradecanoyl)-D-glucosaminyl-1,6-beta-D-2,3-bis(3-hydroxytetradecanoyl)-beta-D-glucosaminyl 1-phosphate => H+ + CMP + KDO-lipid IV(A) | cytosol | 2.4.99.12 | MOAT | -
3-deoxy-D-manno-octulosonic acid transferase | CMP-3-deoxy-D-manno-octulosonate + KDO-lipid IV(A) => H+ + CMP + KDO(2)-lipid IV(A) | cytosol | 2.4.99.13 | MOAT2 | -
UDP-3-0-acyl N-acetylglucosamine deacetylase | H2O + UDP-3-O-(3-hydroxytetradecanoyl)-N-acetylglucosamine => Acetate + UDP-3-O-(3-hydroxytetradecanoyl)-D-glucosamine | cytosol | 3.5.1.108 | GSU0731 | -
UDP-sugar hydrolase | H2O + UDP-2,3-bis(3-hydroxytetradecanoyl)glucosamine => 2 H+ + UMP + 2,3-Bis(3-hydroxytetradecanoyl)-beta-D-glucosaminyl 1-phosphate | cytosol | 3.6.1.54 | USHD | -
Lipid A disaccaride synthase | UDP-2,3-bis(3-hydroxytetradecanoyl)glucosamine + 2,3-Bis(3-hydroxytetradecanoyl)-beta-D-glucosaminyl 1-phosphate => H+ + UDP + Lipid A Disaccharide | cytosol | 2.4.1.182 | GSU2261 | -

Genes: S7PI, EDTXS2, EDTXS4, GMHEPAT, GMHEPK, KDOPP, GSU1894, GSU2261, MOAT, MOAT2, GSU0731, USHD

Subsystem: Lipopolysaccharide Biosynthesis / Recycling